One subsystem of Path2Models BMID000000142412, a genome-scale metabolic model of Singulisphaera acidiphila (strain ATCC BAA-1392 / DSM 18658 / VKM B-2454 / MOB10): 2 reactions and 1 gene.
The model assigns no subsystems; reactions are grouped by the KEGG pathway of their KEGG reaction, so a group may be only a fragment of its pathway. Arrows are two-way because the pipeline did not curate directions.

1. retinol:NAD+ oxidoreductase, EC 1.1.1.1, 1.1.1.105
   H(+) + NADH(2-) + retinal <=> all-trans-retinol + NAD(+)  (intracellular)
   Genes: Sinac_4757

2. retinol: NADP+ oxidoreductase, EC 1.1.1.-, 1.1.1.105, 1.1.1.300
   H(+) + retinal + NADPH <=> all-trans-retinol + NADP(+)  (intracellular)
   Genes: Sinac_4757

Subsystem: Retinol metabolism